KBase model GCF_000018685.1: Oxidative Phosphorylation
Organism: Lachnoclostridium phytofermentans ISDg
8 reactions and 7 genes.
The model file names no subsystems; reactions are grouped by the subsystem or pathway that their identifiers have in BiGG, VMH, KEGG or MetaCyc, so a group may be only a fragment of its pathway.

- NADH + H+ + 2-Demethylmenaquinone 8 -> NAD + 2-Demethylmenaquinol 8 in the cytosol. quinone reductase (EC 1.6.5.2, 1.6.5.3), encoded by CPHY_RS07980.
- NADH [cytosol] + 3.8 H+ [cytosol] + 2-Demethylmenaquinone 8 [cytosol] <-> NAD [cytosol] + 2.8 H+ [extracellular space] + 2-Demethylmenaquinol 8 [cytosol]. NADH dehydrogenase (demethylmenaquinone-8 & 2.8 protons) (EC 1.6.5.3), encoded by CPHY_RS08610.
- L-Lactate + Ubiquinone-8 -> Pyruvate + Ubiquinol-8 in the cytosol. lactate oxidation (EC 1.1.2.3), encoded by CPHY_RS05890 and CPHY_RS06475.
- 2 H+ [cytosol] + Nitrate [cytosol] + Ubiquinol-8 [cytosol] -> H2O [cytosol] + 2 H+ [extracellular space] + Nitrite [cytosol] + Ubiquinone-8 [cytosol]. Nitrate reductase (Ubiquinol-8) (EC 1.7.99.4), encoded by CPHY_RS12600 or (CPHY_RS01105 and CPHY_RS08685).
- 2 H+ [cytosol] + Nitrate [cytosol] + Menaquinol 8 [cytosol] <-> H2O [cytosol] + 2 H+ [extracellular space] + Nitrite [cytosol] + Menaquinone 8 [cytosol]. Nitrate reductase (Menaquinol-8), encoded by CPHY_RS12600.
- NADH + H+ + Menaquinone 8 -> NAD + Menaquinol 8 in the cytosol. NADH dehydrogenase (menaquinone-8 & 0 protons) (EC 1.6.5.3), encoded by CPHY_RS07980.
- NADH [cytosol] + 3 H+ [cytosol] + Menaquinone 8 [cytosol] -> NAD [cytosol] + 2 H+ [extracellular space] + Menaquinol 8 [cytosol]. NADH dehydrogenase (menaquinone-8 & 2 protons) (EC 1.6.5.3), encoded by CPHY_RS08610.
- L-Lactate + Menaquinone 8 -> Pyruvate + Menaquinol 8 in the cytosol. L-Lactate dehydrogenase (menaquinone) (EC 1.1.2.3), encoded by CPHY_RS05890 and CPHY_RS06475.

Genes: CPHY_RS07980, CPHY_RS05890, CPHY_RS06475, CPHY_RS08610, CPHY_RS12600, CPHY_RS01105, CPHY_RS08685